Vitamin B6 metabolism in Limosilactobacillus fermentum
Subsystem of Lactobacillus fermentum 28-3-CHN (Tjmoutinho/Lactobacillus), a genome-scale metabolic model of Limosilactobacillus fermentum. It holds 7 reactions and 5 genes.
The model file names no subsystems; reactions are grouped by the subsystem or pathway that their identifiers have in BiGG, VMH, KEGG or MetaCyc, so a group may be only a fragment of its pathway.

reaction | equation | compartment | EC | gene rule | PMID
rxn01331_c: D-erythrose 4-phosphate:NAD+ oxidoreductase | H2O + NAD + D-Erythrose4-phosphate -> NADH + 2 H+ + 4-Phosphoerythronate | cytosol | 1.2.1.72 | 575599_._3_._peg_._1154 | -
rxn00124_c: ATP:pyridoxal 5'-phosphotransferase | ATP + Pyridoxal <-> ADP + Pyridoxal phosphate + H+ | cytosol | 2.7.1.35 | 575599_._3_._peg_._184 or 575599_._3_._peg_._1050 | -
rxn03446_c: O-Phospho-4-hydroxy-L-threonine phospho-lyase (adding water) | H2O + 4-(Phosphonooxy)-threonine -> Phosphate + 4-Hydroxy-L-threonine | cytosol | 4.2.3.1 | 575599_._3_._peg_._1048 | -
rxn01396_c: ATP:pyridoxine 5'-phosphotransferase | ATP + Pyridoxol <-> ADP + H+ + Pyridoxine phosphate | cytosol | 2.7.1.-, 2.7.1.35 | 575599_._3_._peg_._184 or 575599_._3_._peg_._1050 | -
rxn01807_c: ATP:pyridoxal 5'-phosphotransferase | ATP + PM <-> ADP + H+ + Pyridoxamine phosphate | cytosol | 2.7.1.35 | 575599_._3_._peg_._184 or 575599_._3_._peg_._1050 | -
rxn03445_c: O-Phospho-4-hydroxy-L-threonine:2-oxoglutarate aminotransferase | 2-Oxoglutarate + 4-(Phosphonooxy)-threonine <-> L-Glutamate + 2-Oxo-3-hydroxy-4-phosphobutanoate | cytosol | 2.6.1.52 | 575599_._3_._peg_._27 | -
rxn05144_c: Pyridoxal 5-phosphate synthase | L-Glutamine + Glyceraldehyde3-phosphate + D-Ribulose5-phosphate -> 3 H2O + Phosphate + Pyridoxal phosphate + L-Glutamate + H+ | cytosol | - | - | -

Genes: 575599_._3_._peg_._1154, 575599_._3_._peg_._184, 575599_._3_._peg_._1050, 575599_._3_._peg_._1048, 575599_._3_._peg_._27